Vitamin B6 metabolism in Salmonella enterica subsp enterica serovar Typhimurium str STm12
Subsystem of AGORA2 Salmonella enterica subsp enterica serovar Typhimurium str STm12, a genome-scale metabolic model of Salmonella enterica subsp enterica serovar Typhimurium str STm12, version 2.01. It holds 15 reactions and 20 genes.

reaction | equation | compartment | EC | gene rule | PMID
E4PD: Erythrose 4-phosphate dehydrogenase | D-Erythrose 4-phosphate + H2O + NAD+ <-> 4-Phospho-D-erythronate + 2 H+ + NADH | cytosol | 1.2.1.72 | B580_RS51555 or (B580_RS35195 or WP_000218338.1) | -
PERD: Erythronate 4-phosphate (4per) dehydrogenase | 4-Phospho-D-erythronate + NAD+ <-> H+ + NADH + 2-Oxo-3-hydroxy-4-phosphobutanoate | cytosol | 1.1.1.290 | 1218152.3.2504_3.peg | -
OHPBAT: O-Phospho-4-hydroxy-L-threonine:2-oxoglutarate aminotransferase | L-glutamate + 2-Oxo-3-hydroxy-4-phosphobutanoate <-> 2-Oxoglutarate + O-Phospho-4-hydroxy-L-threonine | cytosol | 2.6.1.52 | 1218152.3.1513.peg | -
4HTHRS: 4-Hydroxy-L-threonine synthase | H2O + O-Phospho-4-hydroxy-L-threonine -> 4-Hydroxy-L-threonine + phosphate | cytosol | 4.2.3.1 | B580_RS36650 or WP_000781105.1 | -
PHTHRDH: NAD-dependent threonine 4-phosphate dehydrogenase | NAD+ + O-Phospho-4-hydroxy-L-threonine <-> 2-Amino-3-oxo-4-phosphonooxybutyrate + H+ + NADH | cytosol | 1.1.1.262 | 1218152.3.98_6.peg | -
AMOPBHL: 4-hydroxythreonine-4-phosphate dehydrogenase | 2-Amino-3-oxo-4-phosphonooxybutyrate + H+ -> 3-Amino-2-oxopropyl phosphate + CO2 | cytosol | 1.1.1.262 | B580_RS41690 or B580_RS42045 | -
PDX5PSYN: pyridoxine 5-phosphate synthase | 3-Amino-2-oxopropyl phosphate + 1-deoxy-D-xylulose 5-phosphate -> 2 H2O + H+ + Pyridoxine 5-phosphate + phosphate | cytosol | 2.6.99.2 | 1218152.3.2719.peg | -
PDX5PO: Pyridoxine 5-Phosphate Oxidase | O2 + Pyridoxine 5-phosphate -> Hydrogen peroxide + Pyridoxal 5-phosphate | cytosol | 1.4.3.5 | 1218152.3.1428.peg | -
PYDXPP: Pyridoxal 5-Phosphate Phosphatase | H2O + Pyridoxal 5-phosphate -> phosphate + Pyridoxal | cytosol | 3.1.3.74 | 1218152.3.4133_16.peg | -
PYDXK: Pyridoxal Kinase | ATP + Pyridoxal -> ADP + H+ + Pyridoxal 5-phosphate | cytosol | 2.7.1.35 | 1218152.3.1430_11.peg or 1218152.3.2569_11.peg | -
PDX5PO2: pyridoxine 5-phosphate oxidase (anaerboic | NAD+ + Pyridoxine 5-phosphate -> H+ + NADH + Pyridoxal 5-phosphate | cytosol | 1.4.3.5 | - | -
POTOR: 4-(phosphonooxy)threonine:NAD oxidoreductase | NAD+ + O-Phospho-4-hydroxy-L-threonine <-> 3-Amino-2-oxopropyl phosphate + CO2 + NADH | cytosol | - | B580_RS42045 or B580_RS41690 | -
PYDAMK: Pyridoxamine Kinase | ATP + Pyridoxamine -> ADP + H+ + Pyridoxamine 5-phosphate | cytosol | 2.7.1.35 | (B580_RS39495 or B580_RS52325) or (WP_000241685.1 or B580_RS36655) | -
PYAM5POr: Pyridoxamine 5-Phosphate Oxidase | H2O + O2 + Pyridoxamine 5-phosphate -> Hydrogen peroxide + Ammonium + Pyridoxal 5-phosphate | cytosol | 1.4.3.5 | B580_RS52315 | -
PYDXNK: Pyridoxine Kinase | ATP + Pyridoxine -> ADP + H+ + Pyridoxine 5-phosphate | cytosol | 2.7.1.35 | (B580_RS39495 or B580_RS52325) or (WP_000241685.1 or B580_RS36655) | -

Genes: B580_RS36650, WP_000781105.1, B580_RS41690, B580_RS42045, B580_RS51555, B580_RS35195, WP_000218338.1, 1218152.3.1513.peg, 1218152.3.1428.peg, 1218152.3.2719.peg, 1218152.3.2504_3.peg, 1218152.3.98_6.peg, B580_RS52315, B580_RS39495, B580_RS52325, WP_000241685.1, B580_RS36655, 1218152.3.1430_11.peg, 1218152.3.2569_11.peg, 1218152.3.4133_16.peg